AGORA2 Erysipelotrichaceae nov ERR1203963: Glycolysis/gluconeogenesis
Organism: Erysipelotrichaceae nov ERR1203963
26 reactions and 63 genes.

1. 6-phospho-beta-glucosidase (6PHBG), EC 3.2.1.86
   H2O + Salicin 6-phosphate => 2-(Hydroxymethyl)phenol + D-Glucose 6-phosphate  (cytosol)
   Genes: ERR1203963.contigs.RAST.CDS.607 or ERR1203963.contigs.RAST.CDS.2110 or ERR1203963.contigs.RAST.CDS.1303 or ERR1203963.contigs.RAST.CDS.1183 or ERR1203963.contigs.RAST.CDS.1419 or ERR1203963.contigs.RAST.CDS.2066 or ERR1203963.contigs.RAST.CDS.2160 or ERR1203963.contigs.RAST.CDS.1546 or ERR1203963.contigs.RAST.CDS.2132 or ERR1203963.contigs.RAST.CDS.2059 or ERR1203963.contigs.RAST.CDS.671 or ERR1203963.contigs.RAST.CDS.603 or ERR1203963.contigs.RAST.CDS.2324 or ERR1203963.contigs.RAST.CDS.2153 or ERR1203963.contigs.RAST.CDS.589 or ERR1203963.contigs.RAST.CDS.2051 or ERR1203963.contigs.RAST.CDS.1050 or ERR1203963.contigs.RAST.CDS.2053 or ERR1203963.contigs.RAST.CDS.12 or ERR1203963.contigs.RAST.CDS.2050 or ERR1203963.contigs.RAST.CDS.2075 or ERR1203963.contigs.RAST.CDS.1997 or ERR1203963.contigs.RAST.CDS.1081 or ERR1203963.contigs.RAST.CDS.509 or ERR1203963.contigs.RAST.CDS.362 or ERR1203963.contigs.RAST.CDS.1430 or ERR1203963.contigs.RAST.CDS.931 or ERR1203963.contigs.RAST.CDS.2292 or ERR1203963.contigs.RAST.CDS.1176 or ERR1203963.contigs.RAST.CDS.1236 or ERR1203963.contigs.RAST.CDS.2 or ERR1203963.contigs.RAST.CDS.1560 or ERR1203963.contigs.RAST.CDS.1004 or ERR1203963.contigs.RAST.CDS.1973 or ERR1203963.contigs.RAST.CDS.2560 or ERR1203963.contigs.RAST.CDS.1799 or ERR1203963.contigs.RAST.CDS.319 or ERR1203963.contigs.RAST.CDS.1549

2. alpha-D-Glucose 6-phosphate ketol-isomerase (G6PI), EC 5.3.1.9
   D-Glucose 6-phosphate <=> beta-D-glucose 6-phosphate  (cytosol)
   Genes: ERR1203963.contigs.RAST.CDS.680

3. beta-D-Glucose 6-phosphate ketol-isomerase (G6PI3), EC 5.3.1.9
   beta-D-glucose 6-phosphate <=> D-Fructose 6-phosphate  (cytosol)
   Genes: ERR1203963.contigs.RAST.CDS.680

4. Phosphofructokinase (PFK), EC 2.7.1.11
   ATP + D-Fructose 6-phosphate => ADP + D-Fructose 1,6-bisphosphate + H+  (cytosol)
   Genes: ERR1203963.contigs.RAST.CDS.2157 or ERR1203963.contigs.RAST.CDS.2888 or ERR1203963.contigs.RAST.CDS.61 or ERR1203963.contigs.RAST.CDS.933 or ERR1203963.contigs.RAST.CDS.758

5. Fructose-Bisphosphate Aldolase (FBA), EC 4.1.2.13
   D-Fructose 1,6-bisphosphate <=> Dihydroxyacetone phosphate + Glyceraldehyde 3-phosphate  (cytosol)
   Genes: ERR1203963.contigs.RAST.CDS.369

6. Triose-Phosphate Isomerase (TPI), EC 5.3.1.1
   Dihydroxyacetone phosphate <=> Glyceraldehyde 3-phosphate  (cytosol)
   Genes: ERR1203963.contigs.RAST.CDS.1683

7. Glyceraldehyde-3-Phosphate Dehydrogenase (GAPD), EC 1.2.1.12, 1.2.1.59
   Glyceraldehyde 3-phosphate + NAD+ + phosphate <=> 3-Phospho-D-glyceroyl phosphate + H+ + NADH  (cytosol)
   Genes: ERR1203963.contigs.RAST.CDS.1038

8. Phosphoglycerate Kinase (PGK), EC 2.7.2.3
   3-Phospho-D-glycerate + ATP <=> 3-Phospho-D-glyceroyl phosphate + ADP  (cytosol)
   Genes: ERR1203963.contigs.RAST.CDS.1682

9. Glucose-6-Phosphate Isomerase (PGI), EC 5.3.1.9
   D-Glucose 6-phosphate <=> D-Fructose 6-phosphate  (cytosol)
   Genes: ERR1203963.contigs.RAST.CDS.680

10. phosphoglucomutase (PGMT2), EC 5.4.2.2
   beta D-Glucose 1-phosphate <=> beta-D-glucose 6-phosphate  (cytosol)
   Genes: ERR1203963.contigs.RAST.CDS.1551 or ERR1203963.contigs.RAST.CDS.2791

11. Salicin 6 phosphate glucohydrolase (6PHBG2), EC 3.2.1.86
   H2O + Salicin 6-phosphate => 2-(Hydroxymethyl)phenol + beta-D-glucose 6-phosphate  (cytosol)
   Genes: ERR1203963.contigs.RAST.CDS.2324 or ERR1203963.contigs.RAST.CDS.2153 or ERR1203963.contigs.RAST.CDS.589 or ERR1203963.contigs.RAST.CDS.2059 or ERR1203963.contigs.RAST.CDS.671 or ERR1203963.contigs.RAST.CDS.603 or ERR1203963.contigs.RAST.CDS.2051 or ERR1203963.contigs.RAST.CDS.2110 or ERR1203963.contigs.RAST.CDS.1303 or ERR1203963.contigs.RAST.CDS.1183 or ERR1203963.contigs.RAST.CDS.607 or ERR1203963.contigs.RAST.CDS.1546 or ERR1203963.contigs.RAST.CDS.2132 or ERR1203963.contigs.RAST.CDS.1419 or ERR1203963.contigs.RAST.CDS.2160 or ERR1203963.contigs.RAST.CDS.2066 or ERR1203963.contigs.RAST.CDS.2050 or ERR1203963.contigs.RAST.CDS.2053 or ERR1203963.contigs.RAST.CDS.12 or ERR1203963.contigs.RAST.CDS.2075 or ERR1203963.contigs.RAST.CDS.1997 or ERR1203963.contigs.RAST.CDS.1050 or ERR1203963.contigs.RAST.CDS.2292 or ERR1203963.contigs.RAST.CDS.1236 or ERR1203963.contigs.RAST.CDS.1176 or ERR1203963.contigs.RAST.CDS.1430 or ERR1203963.contigs.RAST.CDS.931 or ERR1203963.contigs.RAST.CDS.1560 or ERR1203963.contigs.RAST.CDS.2 or ERR1203963.contigs.RAST.CDS.1081 or ERR1203963.contigs.RAST.CDS.509 or ERR1203963.contigs.RAST.CDS.362 or ERR1203963.contigs.RAST.CDS.1799 or ERR1203963.contigs.RAST.CDS.319 or ERR1203963.contigs.RAST.CDS.1549 or ERR1203963.contigs.RAST.CDS.1004 or ERR1203963.contigs.RAST.CDS.1973 or ERR1203963.contigs.RAST.CDS.2560

12. Arbutin 6-phosphate glucohydrolase (AB6PGH), EC 3.2.1.86
   Arbutin 6-phosphate + H2O => D-Glucose 6-phosphate + Hydroquinone  (cytosol)
   Genes: ERR1203963.contigs.RAST.CDS.1549 or ERR1203963.contigs.RAST.CDS.1799 or ERR1203963.contigs.RAST.CDS.319 or ERR1203963.contigs.RAST.CDS.1973 or ERR1203963.contigs.RAST.CDS.2560 or ERR1203963.contigs.RAST.CDS.1004 or ERR1203963.contigs.RAST.CDS.2 or ERR1203963.contigs.RAST.CDS.1560 or ERR1203963.contigs.RAST.CDS.1430 or ERR1203963.contigs.RAST.CDS.931 or ERR1203963.contigs.RAST.CDS.1236 or ERR1203963.contigs.RAST.CDS.2292 or ERR1203963.contigs.RAST.CDS.1176 or ERR1203963.contigs.RAST.CDS.509 or ERR1203963.contigs.RAST.CDS.362 or ERR1203963.contigs.RAST.CDS.1081 or ERR1203963.contigs.RAST.CDS.2075 or ERR1203963.contigs.RAST.CDS.1997 or ERR1203963.contigs.RAST.CDS.2053 or ERR1203963.contigs.RAST.CDS.12 or ERR1203963.contigs.RAST.CDS.2050 or ERR1203963.contigs.RAST.CDS.1050 or ERR1203963.contigs.RAST.CDS.2051 or ERR1203963.contigs.RAST.CDS.2059 or ERR1203963.contigs.RAST.CDS.671 or ERR1203963.contigs.RAST.CDS.603 or ERR1203963.contigs.RAST.CDS.2153 or ERR1203963.contigs.RAST.CDS.2324 or ERR1203963.contigs.RAST.CDS.589 or ERR1203963.contigs.RAST.CDS.1419 or ERR1203963.contigs.RAST.CDS.2160 or ERR1203963.contigs.RAST.CDS.2066 or ERR1203963.contigs.RAST.CDS.1546 or ERR1203963.contigs.RAST.CDS.2132 or ERR1203963.contigs.RAST.CDS.607 or ERR1203963.contigs.RAST.CDS.2110 or ERR1203963.contigs.RAST.CDS.1303 or ERR1203963.contigs.RAST.CDS.1183

13. Arbutin 6-phosphate glucohydrolase (AB6PGH2), EC 3.2.1.86
   Arbutin 6-phosphate + H2O => beta-D-glucose 6-phosphate + Hydroquinone  (cytosol)
   Genes: ERR1203963.contigs.RAST.CDS.1081 or ERR1203963.contigs.RAST.CDS.509 or ERR1203963.contigs.RAST.CDS.362 or ERR1203963.contigs.RAST.CDS.1176 or ERR1203963.contigs.RAST.CDS.2292 or ERR1203963.contigs.RAST.CDS.1236 or ERR1203963.contigs.RAST.CDS.931 or ERR1203963.contigs.RAST.CDS.1430 or ERR1203963.contigs.RAST.CDS.1560 or ERR1203963.contigs.RAST.CDS.2 or ERR1203963.contigs.RAST.CDS.1004 or ERR1203963.contigs.RAST.CDS.1973 or ERR1203963.contigs.RAST.CDS.2560 or ERR1203963.contigs.RAST.CDS.319 or ERR1203963.contigs.RAST.CDS.1799 or ERR1203963.contigs.RAST.CDS.1549 or ERR1203963.contigs.RAST.CDS.1183 or ERR1203963.contigs.RAST.CDS.2110 or ERR1203963.contigs.RAST.CDS.1303 or ERR1203963.contigs.RAST.CDS.607 or ERR1203963.contigs.RAST.CDS.2132 or ERR1203963.contigs.RAST.CDS.1546 or ERR1203963.contigs.RAST.CDS.2160 or ERR1203963.contigs.RAST.CDS.2066 or ERR1203963.contigs.RAST.CDS.1419 or ERR1203963.contigs.RAST.CDS.2324 or ERR1203963.contigs.RAST.CDS.589 or ERR1203963.contigs.RAST.CDS.2153 or ERR1203963.contigs.RAST.CDS.603 or ERR1203963.contigs.RAST.CDS.2059 or ERR1203963.contigs.RAST.CDS.671 or ERR1203963.contigs.RAST.CDS.2051 or ERR1203963.contigs.RAST.CDS.1050 or ERR1203963.contigs.RAST.CDS.2050 or ERR1203963.contigs.RAST.CDS.12 or ERR1203963.contigs.RAST.CDS.2053 or ERR1203963.contigs.RAST.CDS.1997 or ERR1203963.contigs.RAST.CDS.2075

14. alcohol dehydrogenase (ethanol) (ALCD2x), EC 1.1.1.1, 1.1.1.71
   Ethanol + NAD+ <=> Acetaldehyde + H+ + NADH  (cytosol)
   Genes: ERR1203963.contigs.RAST.CDS.1021 or ERR1203963.contigs.RAST.CDS.201

15. 6-phospho-beta-glucosidase (BGLA1), EC 3.2.1.86
   6-Phospho-beta-D-glucosyl-(1,4)-D-glucose + H2O => D-Glucose 6-phosphate + D-glucose  (cytosol)
   Genes: ERR1203963.contigs.RAST.CDS.2 or ERR1203963.contigs.RAST.CDS.1560 or ERR1203963.contigs.RAST.CDS.931 or ERR1203963.contigs.RAST.CDS.1430 or ERR1203963.contigs.RAST.CDS.2292 or ERR1203963.contigs.RAST.CDS.1236 or ERR1203963.contigs.RAST.CDS.1176 or ERR1203963.contigs.RAST.CDS.509 or ERR1203963.contigs.RAST.CDS.362 or ERR1203963.contigs.RAST.CDS.1081 or ERR1203963.contigs.RAST.CDS.1549 or ERR1203963.contigs.RAST.CDS.319 or ERR1203963.contigs.RAST.CDS.1799 or ERR1203963.contigs.RAST.CDS.2560 or ERR1203963.contigs.RAST.CDS.1973 or ERR1203963.contigs.RAST.CDS.1004 or ERR1203963.contigs.RAST.CDS.2051 or ERR1203963.contigs.RAST.CDS.603 or ERR1203963.contigs.RAST.CDS.2059 or ERR1203963.contigs.RAST.CDS.671 or ERR1203963.contigs.RAST.CDS.2153 or ERR1203963.contigs.RAST.CDS.2324 or ERR1203963.contigs.RAST.CDS.589 or ERR1203963.contigs.RAST.CDS.2066 or ERR1203963.contigs.RAST.CDS.2160 or ERR1203963.contigs.RAST.CDS.1419 or ERR1203963.contigs.RAST.CDS.2132 or ERR1203963.contigs.RAST.CDS.1546 or ERR1203963.contigs.RAST.CDS.607 or ERR1203963.contigs.RAST.CDS.1183 or ERR1203963.contigs.RAST.CDS.1303 or ERR1203963.contigs.RAST.CDS.2110 or ERR1203963.contigs.RAST.CDS.1997 or ERR1203963.contigs.RAST.CDS.2075 or ERR1203963.contigs.RAST.CDS.12 or ERR1203963.contigs.RAST.CDS.2053 or ERR1203963.contigs.RAST.CDS.2050 or ERR1203963.contigs.RAST.CDS.1050

16. aldose 1-epimerase (glucose), reversible (GALM1r), EC 5.1.3.3
   beta D-glucose <=> D-glucose  (cytosol)
   Genes: ERR1203963.contigs.RAST.CDS.2787

17. Hexokinase (D-Glucose:ATP) (HEX1), EC 2.7.1.1, 2.7.1.2
   ATP + D-glucose => ADP + D-Glucose 6-phosphate + H+  (cytosol)
   Genes: ERR1203963.contigs.RAST.CDS.973

18. Enolase (ENO), EC 4.2.1.11
   D-Glycerate 2-phosphate <=> H2O + Phosphoenolpyruvate  (cytosol)
   Genes: ERR1203963.contigs.RAST.CDS.2318

19. Pyruvate Kinase (PYK), EC 2.7.1.40
   ADP + H+ + Phosphoenolpyruvate => ATP + Pyruvate  (cytosol)
   Genes: ERR1203963.contigs.RAST.CDS.1532 or ERR1203963.contigs.RAST.CDS.2887

20. L-Lactate Dehydrogenase (LDH_L), EC 1.1.1.27
   L-lactate + NAD+ <=> H+ + NADH + Pyruvate  (cytosol)
   Genes: ERR1203963.contigs.RAST.CDS.1816

21. Pyruvate,phosphate dikinase. (PPDK), EC 2.7.9.1
   ATP + phosphate + Pyruvate => AMP + H+ + Phosphoenolpyruvate + Diphosphate  (cytosol)
   Genes: ERR1203963.contigs.RAST.CDS.1266

22. fructose-1-phosphate kinase (FRUK), EC 2.7.1.56
   ATP + D-Fructose 1-phosphate => ADP + D-Fructose 1,6-bisphosphate + H+  (cytosol)
   Genes: unknown gene and ERR1203963.contigs.RAST.CDS.493

23. glucose-1-phosphate adenylyltransferase (GLGC), EC 2.7.7.27
   ATP + D-Glucose 1-phosphate + H+ => ADP alpha-D-glucoside(2-) + Diphosphate  (cytosol)
   Genes: ERR1203963.contigs.RAST.CDS.1830 and ERR1203963.contigs.RAST.CDS.1829

24. ATPD-glucose 6-phosphotransferase (HEXb), EC 2.7.1.1
   ATP + beta D-glucose => ADP + beta-D-glucose 6-phosphate + H+  (cytosol)
   Genes: ERR1203963.contigs.RAST.CDS.973

25. Phosphofructokinase (PFK_2), EC 2.7.1.11
   ATP + D-Tagatose 6-phosphate => ADP + H+ + D-Tagatose 1,6-biphosphate  (cytosol)
   Genes: (ERR1203963.contigs.RAST.CDS.493 and unknown gene) or (ERR1203963.contigs.RAST.CDS.61 or ERR1203963.contigs.RAST.CDS.933 or ERR1203963.contigs.RAST.CDS.758 or ERR1203963.contigs.RAST.CDS.2157 or ERR1203963.contigs.RAST.CDS.2888)

26. Phosphoglycerate Mutase (PGM), EC 5.4.2.1, 5.4.2.11, 5.4.2.12
   D-Glycerate 2-phosphate <=> 3-Phospho-D-glycerate  (cytosol)
   Genes: ERR1203963.contigs.RAST.CDS.58

Genes: ERR1203963.contigs.RAST.CDS.607, ERR1203963.contigs.RAST.CDS.2110, ERR1203963.contigs.RAST.CDS.1303, ERR1203963.contigs.RAST.CDS.1183, ERR1203963.contigs.RAST.CDS.1419, ERR1203963.contigs.RAST.CDS.2066, ERR1203963.contigs.RAST.CDS.2160, ERR1203963.contigs.RAST.CDS.1546, ERR1203963.contigs.RAST.CDS.2132, ERR1203963.contigs.RAST.CDS.2059, ERR1203963.contigs.RAST.CDS.671, ERR1203963.contigs.RAST.CDS.603, ERR1203963.contigs.RAST.CDS.2324, ERR1203963.contigs.RAST.CDS.2153, ERR1203963.contigs.RAST.CDS.589, ERR1203963.contigs.RAST.CDS.2051, ERR1203963.contigs.RAST.CDS.1050, ERR1203963.contigs.RAST.CDS.2053, ERR1203963.contigs.RAST.CDS.12, ERR1203963.contigs.RAST.CDS.2050, ERR1203963.contigs.RAST.CDS.2075, ERR1203963.contigs.RAST.CDS.1997, ERR1203963.contigs.RAST.CDS.1081, ERR1203963.contigs.RAST.CDS.509, ERR1203963.contigs.RAST.CDS.362, ERR1203963.contigs.RAST.CDS.1430, ERR1203963.contigs.RAST.CDS.931, ERR1203963.contigs.RAST.CDS.2292, ERR1203963.contigs.RAST.CDS.1176, ERR1203963.contigs.RAST.CDS.1236, ERR1203963.contigs.RAST.CDS.2, ERR1203963.contigs.RAST.CDS.1560, ERR1203963.contigs.RAST.CDS.1004, ERR1203963.contigs.RAST.CDS.1973, ERR1203963.contigs.RAST.CDS.2560, ERR1203963.contigs.RAST.CDS.1799, ERR1203963.contigs.RAST.CDS.319, ERR1203963.contigs.RAST.CDS.1549, ERR1203963.contigs.RAST.CDS.1021, ERR1203963.contigs.RAST.CDS.201, ERR1203963.contigs.RAST.CDS.2318, ERR1203963.contigs.RAST.CDS.369, ERR1203963.contigs.RAST.CDS.493, ERR1203963.contigs.RAST.CDS.680, ERR1203963.contigs.RAST.CDS.2787, ERR1203963.contigs.RAST.CDS.1038, ERR1203963.contigs.RAST.CDS.1830, ERR1203963.contigs.RAST.CDS.1829, ERR1203963.contigs.RAST.CDS.973, ERR1203963.contigs.RAST.CDS.1816, ERR1203963.contigs.RAST.CDS.2157, ERR1203963.contigs.RAST.CDS.2888, ERR1203963.contigs.RAST.CDS.61, ERR1203963.contigs.RAST.CDS.933, ERR1203963.contigs.RAST.CDS.758, ERR1203963.contigs.RAST.CDS.1682, ERR1203963.contigs.RAST.CDS.58, ERR1203963.contigs.RAST.CDS.1551, ERR1203963.contigs.RAST.CDS.2791, ERR1203963.contigs.RAST.CDS.1266, ERR1203963.contigs.RAST.CDS.1532, ERR1203963.contigs.RAST.CDS.2887, ERR1203963.contigs.RAST.CDS.1683